Glyoxylate and dicarboxylate metabolism in an organism or community that the file does not name
Subsystem of SRR9220127.asm1 (Gibbons-Lab/2021_microbiome_course_data), a genome-scale metabolic model of an organism or community that the file does not name. It holds 5 reactions and 15 genes.
The model file names no subsystems; reactions are grouped by the subsystem or pathway that their identifiers have in BiGG, VMH, KEGG or MetaCyc, so a group may be only a fragment of its pathway.

1. 2-dehydro-3-deoxy-phosphogluconate aldolase (DDPGA), EC 4.1.3.16, 4.1.3.42
   4 Hydroxy 2 oxoglutarate <=> Glyoxylate + Pyruvate  (cytosol)
   Genes: k141_388_36 or k141_654_48 or (k141_687_15 and k141_687_16)

2. Glyoxylate oxidase (GLXO1)
   Glyoxylate + H2O + NAD+ => 2 H+ + NADH + Oxalate  (cytosol)
   Genes: k141_126_18 or k141_447_2

3. Glycolate oxidase (GLYCTO1), EC 1.1.3.15
   Glycolate + O2 => Glyoxylate + Hydrogen peroxide  (cytosol)
   Genes: k141_729_7 or (k141_729_5 and k141_729_6) or (k141_729_5 and k141_729_6 and k141_729_7)

4. (3R)-3-Hydroxybutanoyl-CoA hydro-lyase (HBCHLR), EC 4.2.1.55
   (R)-3-Hydroxybutyryl-CoA <=> Crotonoyl-CoA + H2O  (cytosol)
   Genes: k141_137_60 or k141_137_61 or k141_18_7 or k141_323_6

5. Tartronate semialdehyde reductase (NADP) (TRSARyr)
   2-Hydroxy-3-oxopropanoate + H+ + NADPH => (R)-Glycerate + NADP+  (cytosol)
   Genes: k141_729_157 or k141_871_13

Genes: k141_388_36, k141_654_48, k141_687_15, k141_687_16, k141_126_18, k141_447_2, k141_729_7, k141_729_5, k141_729_6, k141_137_60, k141_137_61, k141_18_7, k141_323_6, k141_729_157, k141_871_13